L-asparagine degradation I in an organism or community that the file does not name
Subsystem of GCA_051201525.1 (dienerlab/2026_strain_course), a genome-scale metabolic model of an organism or community that the file does not name. It holds 4 reactions and 2 genes.

1. L-Glutamine amidohydrolase, EC 3.5.1.38, 3.5.1.1
   H2O + L-Glutamine => L-Glutamate + NH3  (cytosol)
   Genes: CP170812_1_2476 or CP170812_1_99

2. L-Asparagine amidohydrolase, EC 3.5.1.38, 3.5.1.1
   H2O + L-Asparagine => NH3 + L-Aspartate  (cytosol)
   Genes: CP170812_1_2476 or CP170812_1_99

3. L-Aspartate ammonia-lyase, EC 3.5.1.38, 3.5.1.1
   L-Aspartate => NH3 + Fumarate  (cytosol)
   Genes: CP170812_1_2476 or CP170812_1_99

4. D-Glutamine amidohydrolase, EC 3.5.1.38, 3.5.1.1
   H2O + D-Glutamine => NH3 + D-Glutamate  (cytosol)
   Genes: CP170812_1_2476 or CP170812_1_99

Genes: CP170812_1_2476, CP170812_1_99